adenosylcobinamide-GDP biosynthesis from cobyrinate a,c-diamide in Akkermansia muciniphila
Subsystem of Generated by homology with MetaCyc database (JunGeng/Microbiota-D3), a genome-scale metabolic model of Akkermansia muciniphila. It holds 3 reactions and 3 genes.

1. adenosyl-cobyrate synthase;adenosyl-cobyric acid synthase, EC 6.3.5.10
   4 ATP + adenosyl-cob(III)yrinate a,c-diamide + 4 L-glutamine + 4 H2O -> 4 ADP + adenosylcobyrate + 4 L-glutamate + 4 H+ + 4 phosphate  (system)
   Genes: WP_012420716.1

2. adenosylcobinamide-phosphate synthase, EC 6.3.1.10
   ATP + adenosylcobyrate + (R)-1-amino-2-propanol O-2-phosphate -> adenosyl-cobinamide phosphate + ADP + H+ + phosphate  (system)
   Genes: WP_012420715.1

3. adenosylcobinamide-phosphate guanylyltransferase;GTP:adenosylcobinamide-phosphate guanylyltransferase;cobinamide phosphate guanylyltransferase, EC 2.7.7.62
   adenosyl-cobinamide phosphate + GTP + H+ -> adenosylcobinamide-GDP + diphosphate  (system)
   Genes: WP_042448227.1